Steroid metabolism in Homo sapiens
Subsystem of model_modified (SysBioChalmers/EnzymeConstrained_humanModels), a genome-scale metabolic model of Homo sapiens. It holds 31 reactions and 38 genes.

reaction | equation | compartment | EC | gene rule | PMID
3Alpha, 7Alpha, 12Alpha-Trihydroxy-5Beta-Cholest-24-Enoyl Coenzyme A Hydratase | 3alpha,7alpha,12alpha-trihydroxy-5beta-cholest-24-enoyl-CoA + H2O -> (24R,25R)3alpha,7alpha,12alpha,24-tetrahydroxy-5beta-cholestanoyl-CoA | mitochondria | 4.2.1.107 | ACAA1 and EHHADH and HSD17B4 | 10709654
3-Hydroxyacyl Coenzyme A Dehydrogenase | (24R,25R)3alpha,7alpha,12alpha,24-tetrahydroxy-5beta-cholestanoyl-CoA + NAD+ <-> 3alpha,7alpha,12alpha-trihydroxy-5beta-24-oxocholestanoyl-CoA + H+ + NADH | mitochondria | 1.1.1.35, 1.1.1.211 | HSD17B10 and HADHA and HADH | 10709654
HMR 1927 | cholesterol + H+ + NADPH + O2 -> 22beta-hydroxycholesterol + H2O + NADP+ | mitochondria | 1.14.13.- | COQ6 or CYP2E1 or CYP4V2 | 9578606, 3024157
HMR_2003 | 3alpha-hydroxy-5alpha-pregnan-20-one + NADP+ <-> 5alpha-pregnane-3,20-dione + H+ + NADPH | cytosol | 1.1.1.213 | AKR1C2 or AKR1C1 or AKR1C3 | -
Transferred to 1.3.1.30 And 1.3.1.22 | 5alpha-pregnane-3,20-dione + NADP+ <-> H+ + NADPH + progesterone | cytosol | 1.3.1.30 | SRD5A3 or SRD5A1 or SRD5A2 | -
HMR_7976 | H+ + NADPH + progesterone -> 20alpha-hydroxy-4-pregnen-3-one + NADP+ | cytosol | - | AKR1C1 | -
HMR_4766 | bilirubin + 2 UDP-glucuronate -> bilirubin-bisglucuronoside + 2 UDP | endoplasmic reticulum | 2.4.1.17 | UGT1A6 | 10575553, 12920162, 16399341
HMR_7945 | estrone 3-sulfate + H2O -> estrone + H+ + sulfate | endoplasmic reticulum | 3.1.6.2 | STS | -
HMR_7962 | estrone + UDP-glucuronate -> estrone-glucuronide + UDP | endoplasmic reticulum | 2.4.1.17 | UGT1A1 | -
HMR_7968 | estrone + H+ + NADH -> estradiol-17beta + NAD+ | endoplasmic reticulum | 1.1.1.62, 1.1.1.64 | HSD17B1 or HSD17B7 or HSD17B12 or HSD17B11 or HSD17B8 | -
ESTRr | estradiol-17beta + H+ + NADPH + O2 -> estriol + H2O + NADP+ | endoplasmic reticulum | - | - | -
HMR_7984 | estriol + UDP-glucuronate -> 16-glucuronide-estriol + UDP | endoplasmic reticulum | 2.4.1.17 | UGT2B28 | -
17Beta-Estradiol 17-Dehydrogenase | estrone [endoplasmic reticulum] + H+ [cytosol] + NADPH [endoplasmic reticulum] -> estradiol-17beta [endoplasmic reticulum] + NADP+ [endoplasmic reticulum] | several | 1.1.1.62, 1.1.1.64 | HSD17B1 or HSD17B7 or HSD17B12 or HSD17B11 or HSD17B8 | 19027824
Testicular 17-Beta-Hydroxysteroid Dehydrogenase | estrone + H+ + NADPH -> estradiol-17beta + NADP+ | endoplasmic reticulum | 1.1.1.62 | HSD17B7 | 12732193
HMR_7948 | H2O + pregnenolone sulfate -> H+ + pregnenolone + sulfate | endoplasmic reticulum | 3.1.6.2 | STS | -
HMR_7950 | cholesterol-sulfate + H2O -> cholesterol + H+ + sulfate | endoplasmic reticulum | 3.1.6.2 | STS | -
HMR_7952 | dehydroepiandrosterone sulfate + H2O -> dehydroepiandrosterone + H+ + sulfate | endoplasmic reticulum | 3.1.6.2 | STS | -
HMR_7954 | dehydroepiandrosterone + NAD+ -> 4-androstene-3,17-dione + H+ + NADH | endoplasmic reticulum | 5.3.3.1 | HSD3B1 | -
HMR_7940 | 4-androstene-3,17-dione + NADPH + 2 O2 -> estrone + formate + 2 H2O + NADP+ | endoplasmic reticulum | - | CYP2E1 or CYP1B1 or CYP1A1 or CYP2U1 or CYP2S1 or CYP3A7-CYP3A51P | -
HMR_7955 | 4-androstene-3,17-dione + H+ + NADH -> NAD+ + testosterone | endoplasmic reticulum | 1.1.1.239 | HSD17B8 | -
HMR_7941 | NADPH + 2 O2 + testosterone -> estradiol-17beta + formate + 2 H2O + NADP+ | endoplasmic reticulum | - | CYP2E1 or CYP1B1 or CYP1A1 or CYP2U1 or CYP2S1 or CYP3A7-CYP3A51P | -
HMR_7957 | H+ + NADPH + O2 + testosterone -> 19-hydroxytestosterone + H2O + NADP+ | endoplasmic reticulum | 1.14.14.1 | CYP2E1 or CYP1B1 or CYP1A1 or CYP2U1 or CYP2S1 or CYP3A7-CYP3A51P | -
HMR_7959 | testosterone + UDP-glucuronate -> testosterone glucuronide + UDP | endoplasmic reticulum | 2.4.1.17 | UGT2B28 | -
HMR_7965 | androsterone + UDP-glucuronate -> androsterone-glucuronide + UDP | endoplasmic reticulum | 2.4.1.17 | UGT2B28 | -
HMR_7970 | androsterone + H+ + NADPH + 1.5 O2 -> 16alpha-hydroxydehydroepiandrosterone + 2 H2O + NADP+ | endoplasmic reticulum | 1.1.1.270 | HSD17B7 | -
HMR_7980 | etiocholanolone + UDP-glucuronate -> etiocholan-3alpha-ol-17-one 3-glucuronide + UDP | endoplasmic reticulum | 2.4.1.17 | UGT1A1 | -
HMR_7987 | 5-alpha-dihydrotestosterone + UDP-glucuronate -> 5alpha-dihydrotestosterone-glucuronide + UDP | endoplasmic reticulum | 2.4.1.17 | UGT2B28 | -
Estrogen Sulfotransferase | estrone + PAPS -> estrone 3-sulfate + H+ + PAP | cytosol | 2.8.2.4 | SULT1A1 or SULT1A3 | 11535246, 8185618
HMR_1920 | cholesterol-sulfate + H2O -> cholesterol + H+ + sulfate | cytosol | 3.1.6.2 | STS | 1606923, 10049998
HMR_1924 | cholesterol + STAR -> cholesterol-STAR | cytosol | - | STARD7 or STARD8 or STARD13 or STARD9 or STARD4 or STARD10 | 15897605
Steroid Sulfotransferase | cholesterol + PAPS -> cholesterol-sulfate + H+ + PAP | cytosol | 2.8.2.2 | SULT1A3 | 12145317, 9799594

Genes: ACAA1, EHHADH, HSD17B4, HSD17B10, HADHA, HADH, STS, STARD7, STARD8, STARD13, STARD9, STARD4, STARD10, COQ6, CYP2E1, CYP4V2, SRD5A3, SRD5A1, SRD5A2, AKR1C2, AKR1C1, AKR1C3, UGT1A6, CYP1B1, CYP1A1, CYP2U1, CYP2S1, CYP3A7-CYP3A51P, HSD3B1, HSD17B8, UGT2B28, UGT1A1, HSD17B1, HSD17B7, HSD17B12, HSD17B11, SULT1A3, SULT1A1